Citric Acid Cycle in Mus musculus
Subsystem of RAW264_7_finalmodel (mabouelkheirdepauw/modelwithlactateandacetate), a genome-scale metabolic model of Mus musculus. It holds 16 reactions and 26 genes.

1. ATP-Citrate lyase (ACITL), EC 2.3.3.8, 4.1.3.6
   ATP + Citrate + CoA -> Acetyl-CoA + ADP + Oxaloacetate + Phosphate  (cytoplasm)
   Genes: (Acly) or (Acly)

2. Malate dehydrogenase (MDH), EC 1.1.1.299, 1.1.1.37
   L-Malate + NAD+ <-> H+ + NADH + Oxaloacetate  (cytoplasm)
   Genes: (Mdh1b) or (Mdh1)

3. Aconitate hydratase (ACONT), EC 4.2.1.3
   Citrate <-> Isocitrate  (cytoplasm)
   Genes: (Ireb2) or (Aco1)

4. ICDHy
   Isocitrate + NADP+ -> 2-Oxoglutarate + CO2 + NADPH  (cytoplasm)
   Genes: Idh1

5. Citrate lyase (CITL), EC 4.1.3.6
   Citrate -> Acetate + Oxaloacetate  (cytoplasm)
   Genes: (Clybl) or (Clybl)

6. Fumarase (FUM), EC 4.2.1.2
   Fumarate + H2O <-> L-Malate  (cytoplasm)
   Genes: Fh1

7. Succinate dehydrogenase (SUCD1m), EC 1.3.5.1
   FAD + Succinate <-> FADH2 + Fumarate  (mitochondrion)
   Genes: Sdha and Sdhd and Sdhc and Sdhb

8. Fumarase  mitochondrial (FUMm), EC 4.2.1.2
   Fumarate + H2O <-> L-Malate  (mitochondrion)
   Genes: Fh1

9. Malate dehydrogenase  mitochondrial (MDHm), EC 1.1.1.299, 1.1.1.37
   L-Malate + NAD+ <-> H+ + NADH + Oxaloacetate  (mitochondrion)
   Genes: Mdh2

10. Citrate synthase (CSm), EC 2.3.3.1, 2.3.3.16, 2.3.3.3
   Acetyl-CoA + H2O + Oxaloacetate -> Citrate + CoA + H+  (mitochondrion)
   Genes: (Cs) or (Cs)

11. Aconitate hydratase (ACONTm), EC 4.2.1.3
   Citrate <-> Isocitrate  (mitochondrion)
   Genes: Aco2

12. Isocitrate dehydrogenase  NAD (ICDHxm), EC 1.1.1.286, 1.1.1.41
   Isocitrate + NAD+ -> 2-Oxoglutarate + CO2 + NADH  (mitochondrion)
   Genes: (Idh3g and Idh3b and Idh3a) or (Idh3b and Idh3g and Idh3a) or (Idh3b and Idh3g and Idh3a) or (Idh3b and Idh3g and Idh3a) or (Idh3g and Idh3a and Idh3b) or (Idh3g and Idh3a and Idh3b)

13. 2-oxoglutarate dehydrogenase (AKGDm), EC 1.2.1.52, 1.2.4.2, 1.8.1.4
   2-Oxoglutarate + CoA + NAD+ -> CO2 + NADH + Succinyl-CoA  (mitochondrion)
   Genes: (Ogdh) and (Dld and Pdhx) and (Dlst) or (Ogdh) and (Dld and Pdhx) and (Dlst)

14. Succinyl-CoA ligase (GDP-forming) (SUCOAS1m), EC 6.2.1.4
   CoA + GTP + Succinate <-> GDP + Phosphate + Succinyl-CoA  (mitochondrion)
   Genes: Suclg1 and Suclg2

15. Succinate  CoA ligase  ADP forming (SUCOASm), EC 6.2.1.5
   ATP + CoA + Succinate <-> ADP + Phosphate + Succinyl-CoA  (mitochondrion)
   Genes: Suclg1 and Sucla2

16. ICDHyrm
   Isocitrate + NADP+ <-> 2-Oxoglutarate + CO2 + NADPH  (mitochondrion)
   Genes: Idh2